Path2Models BMID000000142243: Naphthalene degradation
Organism: Desulfitobacterium dichloroeliminans (strain LMG P-21439 / DCA1)
2 reactions and 2 genes.
The model assigns no subsystems; reactions are grouped by the KEGG pathway of their KEGG reaction, so a group may be only a fragment of its pathway. Arrows are two-way because the pipeline did not curate directions.

- H(+) + NADH(2-) + 1-naphthaldehyde <=> (1-naphthyl)methanol + NAD(+) in the intracellular. 1-hydroxymethylnaphthalene:NAD+ oxidoreductase (EC 1.1.1.1), encoded by Desdi_1621 or Desdi_2924.
- H(+) + NADH(2-) + 2-naphthaldehyde <=> (2-naphthyl)methanol + NAD(+) in the intracellular. (2-naphthyl)methanol:NAD+ oxidoreductase (EC 1.1.1.1, 1.1.1.90), encoded by Desdi_1621 or Desdi_2924.

Genes: Desdi_1621, Desdi_2924